A KEGG organism pathway
Organism: Mycoplasmopsis canis LV (Prokaryotes > Bacteria > Mycoplasmatota > Mycoplasmopsis)
Genes are placed on KEGG's reference pathway by orthology. The organism may not use every step.

[Reaction sequence 1]
1) alpha-D-Glucose <=> alpha-D-Glucose 6-phosphate. ATP + alpha-D-Glucose <=> ADP + alpha-D-Glucose 6-phosphate (R01786, EC 2.7.1.2). Catalysed by glucokinase: AAW50_02605.
2) alpha-D-Glucose 6-phosphate <=> D-Fructose 6-phosphate (R13199, EC 5.3.1.9). Catalysed by glucose-6-phosphate isomerase: AAW50_00225, AAW50_00790.
3) D-Fructose 6-phosphate <=> D-Fructose 1,6-bisphosphate. ATP + D-Fructose 6-phosphate <=> ADP + D-Fructose 1,6-bisphosphate (R00756, EC 2.7.1.11). Catalysed by 6-phosphofructokinase 1: AAW50_00205.
4) D-Fructose 1,6-bisphosphate <=> Glycerone phosphate + D-Glyceraldehyde 3-phosphate (R01068, EC 4.1.2.13). Catalysed by fructose-bisphosphate aldolase, class II: AAW50_02045.
5) Glycerone phosphate <=> D-Glyceraldehyde 3-phosphate. D-Glyceraldehyde 3-phosphate <=> Glycerone phosphate (R01015, EC 5.3.1.1). Catalysed by triosephosphate isomerase (TIM): AAW50_00280.
6) D-Glyceraldehyde 3-phosphate <=> 3-Phospho-D-glyceroyl phosphate. D-Glyceraldehyde 3-phosphate + Orthophosphate + NAD+ <=> 3-Phospho-D-glyceroyl phosphate + NADH + H+ (R01061, EC 1.2.1.12). Catalysed by glyceraldehyde 3-phosphate dehydrogenase (phosphorylating): AAW50_00555.
7) 3-Phospho-D-glyceroyl phosphate <=> 3-Phospho-D-glycerate. ATP + 3-Phospho-D-glycerate <=> ADP + 3-Phospho-D-glyceroyl phosphate (R01512, EC 2.7.2.3). Catalysed by phosphoglycerate kinase: AAW50_00500.
8) 3-Phospho-D-glycerate <=> 2-Phospho-D-glycerate. 2-Phospho-D-glycerate <=> 3-Phospho-D-glycerate (R01518, EC 5.4.2.12). Catalysed by 2,3-bisphosphoglycerate-independent phosphoglycerate mutase: AAW50_01280.
9) 2-Phospho-D-glycerate <=> Phosphoenolpyruvate. 2-Phospho-D-glycerate <=> Phosphoenolpyruvate + H2O (R00658, EC 4.2.1.11). Catalysed by enolase 1/2/3: AAW50_00145.
10) Phosphoenolpyruvate <=> Pyruvate. ATP + Pyruvate <=> ADP + Phosphoenolpyruvate (R00200, EC 2.7.1.40). Catalysed by pyruvate kinase: AAW50_03135.

[Reaction sequence 2 (genes listed for only part of it)]
1) CO2 + D-Ribulose 1,5-bisphosphate <=> 3-Phospho-D-glycerate. Reaction R00024. No gene is listed for this step.
2) 3-Phospho-D-glycerate <=> 3-Phospho-D-glyceroyl phosphate. Reaction R01512 (AAW50_00500), as in step 7 of reaction sequence 1.
3) 3-Phospho-D-glyceroyl phosphate <=> D-Glyceraldehyde 3-phosphate. Reaction R01061 (AAW50_00555), as in step 6 of reaction sequence 1.
4) D-Glyceraldehyde 3-phosphate <=> Glycerone phosphate. Reaction R01015 (AAW50_00280), as in step 5 of reaction sequence 1.
5) D-Glyceraldehyde 3-phosphate + Glycerone phosphate <=> D-Fructose 1,6-bisphosphate. Reaction R01068 (AAW50_02045), as in step 4 of reaction sequence 1.
6) D-Fructose 1,6-bisphosphate <=> D-Fructose 6-phosphate. Reaction R00762. No gene is listed for this step.
7) D-Fructose 6-phosphate + D-Glyceraldehyde 3-phosphate <=> D-Erythrose 4-phosphate + D-Xylulose 5-phosphate. Reaction R01067. No gene is listed for this step.
8) D-Erythrose 4-phosphate + Glycerone phosphate <=> Sedoheptulose 1,7-bisphosphate. Sedoheptulose 1,7-bisphosphate <=> Glycerone phosphate + D-Erythrose 4-phosphate (R01829, EC 4.1.2.13). Catalysed by fructose-bisphosphate aldolase, class II: AAW50_02045.
9) From the product of step 7: D-Erythrose 4-phosphate + D-Fructose 6-phosphate <=> Sedoheptulose 7-phosphate + D-Glyceraldehyde 3-phosphate. Reaction R08575. No gene is listed for this step.
10) From the product of step 8: Sedoheptulose 1,7-bisphosphate <=> Sedoheptulose 7-phosphate. Reaction R01845. No gene is listed for this step.
11) Sedoheptulose 7-phosphate + D-Glyceraldehyde 3-phosphate <=> D-Ribose 5-phosphate + D-Xylulose 5-phosphate. Reaction R01641. No gene is listed for this step.
12) D-Ribose 5-phosphate <=> D-Ribulose 5-phosphate (R01056, EC 5.3.1.6). Catalysed by ribose 5-phosphate isomerase B: AAW50_01490.
13) From the product of step 11: D-Xylulose 5-phosphate <=> D-Ribulose 5-phosphate. D-Ribulose 5-phosphate <=> D-Xylulose 5-phosphate (R01529, EC 5.1.3.1). Catalysed by ribulose-phosphate 3-epimerase: AAW50_02765.
14) D-Ribulose 5-phosphate <=> D-Ribulose 1,5-bisphosphate. Reaction R01523. No gene is listed for this step.

[Reaction sequence 3 (genes listed for only part of it)]
1) UMP <=> UDP. ATP + UMP <=> ADP + UDP (R00158, EC 2.7.4.22). Catalysed by uridylate kinase: AAW50_00110.
2) UDP <=> UTP. Reaction R00156. No gene is listed for this step.
3) UTP <=> CTP. ATP + UTP + Ammonia <=> ADP + Orthophosphate + CTP (R00571, EC 6.3.4.2). Catalysed by CTP synthase: AAW50_01275. Alternatively: ATP + UTP + L-Glutamine + H2O <=> ADP + Orthophosphate + CTP + L-Glutamate (R00573, EC 6.3.4.2). Catalysed by CTP synthase: AAW50_01275.
4) CTP <=> CDP. Reaction R00570. No gene is listed for this step.

[Reaction sequence 4 (genes listed for only part of it)]
1) Tetrahydrofolate <=> 5,10-Methylenetetrahydrofolate. 5,10-Methylenetetrahydrofolate + Glycine + H2O <=> Tetrahydrofolate + L-Serine (R00945, EC 2.1.2.1). Catalysed by glycine hydroxymethyltransferase: glyA (AAW50_00865).
2) 5,10-Methylenetetrahydrofolate <=> 5,10-Methenyltetrahydrofolate. 5,10-Methylenetetrahydrofolate + NADP+ <=> 5,10-Methenyltetrahydrofolate + NADPH (R01220, EC 1.5.1.5). Catalysed by methylenetetrahydrofolate dehydrogenase (NADP+) / methenyltetrahydrofolate cyclohydrolase: AAW50_00210.
3) 5,10-Methenyltetrahydrofolate <=> 10-Formyltetrahydrofolate. 5,10-Methenyltetrahydrofolate + H2O <=> 10-Formyltetrahydrofolate + H+ (R01655, EC 3.5.4.9). Catalysed by methylenetetrahydrofolate dehydrogenase (NADP+) / methenyltetrahydrofolate cyclohydrolase: AAW50_00210.
4) 10-Formyltetrahydrofolate <=> Tetrahydrofolate. Reaction R00943. No gene is listed for this step.

[Reaction sequence 5 (genes listed for only part of it)]
1) L-Methionine <=> S-Adenosyl-L-methionine. Orthophosphate + Diphosphate + S-Adenosyl-L-methionine <=> ATP + L-Methionine + H2O (R00177, EC 2.5.1.6). Catalysed by S-adenosylmethionine synthetase: AAW50_02320.
2) S-Adenosyl-L-methionine <=> S-Adenosyl-L-homocysteine. S-Adenosyl-L-methionine + DNA cytosine <=> S-Adenosyl-L-homocysteine + 5-Methylcytosine in DNA (R04858, EC 2.1.1.37). Catalysed by DNA (cytosine-5)-methyltransferase 1: AAW50_00895, AAW50_01430, AAW50_02695.
3) S-Adenosyl-L-homocysteine <=> L-Homocysteine. Reaction R00192. No gene is listed for this step.
4) L-Serine + L-Homocysteine <=> L-Cystathionine. Reaction R01290. No gene is listed for this step.

[Further reactions]
Dihydrofolate <=> Tetrahydrofolate. Tetrahydrofolate + NAD+ <=> Dihydrofolate + NADH + H+ (R00936, EC 1.5.1.3). Catalysed by dihydrofolate reductase: AAW50_00835.
Dihydrofolate <=> Tetrahydrofolate. Tetrahydrofolate + NADP+ <=> Dihydrofolate + NADPH + H+ (R00939, EC 1.5.1.3). Catalysed by dihydrofolate reductase: AAW50_00835.
alpha-D-Glucose 6-phosphate <=> beta-D-Glucose 6-phosphate (R02739, EC 5.3.1.9). Catalysed by glucose-6-phosphate isomerase: AAW50_00225, AAW50_00790.
L-Glutamate <=> L-Glutamyl-tRNA(Glu). tRNA(Glu) + L-Glutamate + ATP <=> L-Glutamyl-tRNA(Glu) + Diphosphate + AMP (R05578, EC 6.1.1.24). Catalysed by nondiscriminating glutamyl-tRNA synthetase: AAW50_02940.
Glycine <=> Ammonia. Glycine + Tetrahydrofolate + NAD+ <=> 5,10-Methylenetetrahydrofolate + Ammonia + CO2 + NADH + H+ (R01221, EC 1.4.1.27). Catalysed by dihydrolipoyl dehydrogenase: AAW50_01890.
Uridine <=> alpha-D-Ribose 1-phosphate. Uridine + Orthophosphate <=> Uracil + alpha-D-Ribose 1-phosphate (R01876, EC 2.4.2.2). Catalysed by pyrimidine-nucleoside phosphorylase: deoA (AAW50_01715).
Guanosine <=> alpha-D-Ribose 1-phosphate. Guanosine + Orthophosphate <=> Guanine + alpha-D-Ribose 1-phosphate (R02147, EC 2.4.2.1). Catalysed by purine-nucleoside phosphorylase: AAW50_01720.
5-Amino-6-(5'-phospho-D-ribitylamino)uracil <=> 5-Amino-6-(1-D-ribitylamino)uracil. 5-Amino-6-(5'-phospho-D-ribitylamino)uracil + H2O <=> 5-Amino-6-(1-D-ribitylamino)uracil + Orthophosphate (R07280, EC 3.1.3.104). Catalysed by 5-amino-6-(5-phospho-D-ribitylamino)uracil phosphatase: AAW50_00180.
Riboflavin <=> FMN. ATP + Riboflavin <=> ADP + FMN (R00549, EC 2.7.1.26). Catalysed by riboflavin kinase / FMN adenylyltransferase: AAW50_02730.
FMN <=> FAD. ATP + FMN <=> Diphosphate + FAD (R00161, EC 2.7.7.2). Catalysed by riboflavin kinase / FMN adenylyltransferase: AAW50_02730.
Adenylyl-[sulfur-carrier protein] <=> Thiocarboxy-[sulfur-carrier protein]. [Enzyme]-S-sulfanylcysteine + Adenylyl-[sulfur-carrier protein] + Reduced acceptor <=> AMP + Thiocarboxy-[sulfur-carrier protein] + [Enzyme]-cysteine + Acceptor (R07461, EC 2.8.1.4). Catalysed by tRNA uracil 4-sulfurtransferase: AAW50_02285.
Nicotinate D-ribonucleotide <=> Deamino-NAD+. ATP + Nicotinate D-ribonucleotide <=> Diphosphate + Deamino-NAD+ (R03005, EC 2.7.7.18). Catalysed by nicotinate-nucleotide adenylyltransferase: nadD (AAW50_02960).
Deamino-NAD+ <=> NAD+. ATP + Deamino-NAD+ + Ammonia <=> AMP + Diphosphate + NAD+ (R00189, EC 6.3.1.5). Catalysed by NAD+ synthase: AAW50_01225.
Enzyme N6-(dihydrolipoyl)lysine <=> Enzyme N6-(lipoyl)lysine. Enzyme N6-(dihydrolipoyl)lysine + NAD+ <=> Enzyme N6-(lipoyl)lysine + NADH + H+ (R07618, EC 1.8.1.4). Catalysed by dihydrolipoyl dehydrogenase: AAW50_01890.
Anthraniloyl-CoA <=> 2-Methylquinolin-4-ol. Anthraniloyl-CoA + 2 Malonyl-CoA <=> 2-Methylquinolin-4-ol + 3 CO2 + 3 CoA (R12049, EC 2.3.1.-). Catalysed by acyl carrier protein: AAW50_02770.
Pantetheine 4'-phosphate <=> Dephospho-CoA. ATP + Pantetheine 4'-phosphate <=> Diphosphate + Dephospho-CoA (R03035, EC 2.7.7.3). Catalysed by pantetheine-phosphate adenylyltransferase: coaD (AAW50_02165).
Acetate <=> Acetyl phosphate. ATP + Acetate <=> ADP + Acetyl phosphate (R00315, EC 2.7.2.1). Catalysed by acetate kinase: AAW50_02160.
Inosine <=> Hypoxanthine. Inosine + Orthophosphate <=> Hypoxanthine + alpha-D-Ribose 1-phosphate (R01863, EC 2.4.2.1). Catalysed by purine-nucleoside phosphorylase: AAW50_01720.
Thiamin monophosphate <=> Thiamine. Thiamin monophosphate + H2O <=> Thiamine + Orthophosphate (R02135, EC 3.1.3.100). Catalysed by ribosome biogenesis GTPase / thiamine phosphate phosphatase: AAW50_02760.
2-trans,6-trans-Farnesal <=> Farnesoic acid. 2-trans,6-trans-Farnesal + NAD+ + H2O <=> Farnesoic acid + NADH + H+ (R08146, EC 1.2.1.3). Catalysed by aldehyde dehydrogenase (NAD+): AAW50_02500.
(Gal)1 (GlcNAc)2 (S)1 <=> (Gal)1 (GlcNAc)1 (S)1. G13074 + H2O <=> G01391 + N-Acetyl-D-glucosamine (R07809, EC 3.2.1.52). Catalysed by hexosaminidase: AAW50_01285.
(Gal)1 (GlcNAc)2 (S)2 <=> (Gal)1 (GlcNAc)1 (S)1. G13073 + H2O <=> G01391 + N-Acetyl-D-glucosamine 6-sulfate (R07810, EC 3.2.1.52). Catalysed by hexosaminidase: AAW50_01285.
dTMP <=> dTDP. ATP + dTMP <=> ADP + dTDP (R02094, EC 2.7.4.9). Catalysed by dTMP kinase: AAW50_03305.
Dephospho-CoA <=> CoA. ATP + Dephospho-CoA <=> ADP + CoA (R00130, EC 2.7.1.24). Catalysed by dephospho-CoA kinase: AAW50_00535.
3-Aminopropanal <=> beta-Alanine. 3-Aminopropanal + NAD+ + H2O <=> beta-Alanine + NADH + H+ (R00904, EC 1.2.1.3). Catalysed by aldehyde dehydrogenase (NAD+): AAW50_02500.
AMP <=> ADP. ATP + AMP <=> 2 ADP (R00127, EC 2.7.4.3). Catalysed by adenylate kinase: AAW50_02685.
GMP <=> GDP. ATP + GMP <=> ADP + GDP (R00332, EC 2.7.4.8). Catalysed by guanylate kinase: AAW50_02745.
N4-Acetylaminobutanal <=> 4-Acetamidobutanoate. N4-Acetylaminobutanal + NAD+ + H2O <=> 4-Acetamidobutanoate + NADH + H+ (R05050, EC 1.2.1.3). Catalysed by aldehyde dehydrogenase (NAD+): AAW50_02500.
Dihydrolipoylprotein <=> Lipoylprotein. Dihydrolipoylprotein + NAD+ <=> Lipoylprotein + NADH + H+ (R03815, EC 1.8.1.4). Catalysed by dihydrolipoyl dehydrogenase: AAW50_01890.
1-Acyl-sn-glycerol 3-phosphate <=> Phosphatidate. Phosphatidate + CoA <=> 1-Acyl-sn-glycerol 3-phosphate + Acyl-CoA (R02241, EC 2.3.1.51). Catalysed by 1-acyl-sn-glycerol-3-phosphate acyltransferase: AAW50_00235.
2,5-Dioxopentanoate <=> 2-Oxoglutarate. 2,5-Dioxopentanoate + NADP+ + H2O <=> 2-Oxoglutarate + NADPH + H+ (R00264, EC 1.2.1.3). Catalysed by aldehyde dehydrogenase (NAD+): AAW50_02500.
Phosphatidate <=> CDP-diacylglycerol. CTP + Phosphatidate <=> Diphosphate + CDP-diacylglycerol (R01799, EC 2.7.7.41). Catalysed by phosphatidate cytidylyltransferase: AAW50_00150.
Starch <=> D-Glucose 1-phosphate. Starch + Orthophosphate <=> Amylose + D-Glucose 1-phosphate (R02111, EC 2.4.1.1). Catalysed by pullulanase: AAW50_02495.
D-Ribose 5-phosphate <=> 5-Phospho-alpha-D-ribose 1-diphosphate. ATP + D-Ribose 5-phosphate <=> AMP + 5-Phospho-alpha-D-ribose 1-diphosphate (R01049, EC 2.7.6.1). Catalysed by ribose-phosphate pyrophosphokinase: AAW50_03150.
2-Oxoadipate <=> Glutaryl-CoA. 2-Oxoadipate + CoA + NAD+ <=> Glutaryl-CoA + CO2 + NADH + H+ (R01933, EC 1.2.1.-). Catalysed by dihydrolipoyl dehydrogenase: AAW50_01890.
CoA <=> Acyl-carrier protein. CoA + Apo-[acyl-carrier protein] <=> Adenosine 3',5'-bisphosphate + Acyl-carrier protein (R01625, EC 2.7.8.7). Catalysed by holo-[acyl-carrier protein] synthase: AAW50_00230.
Acetaldehyde <=> Acetate. Acetaldehyde + NAD+ + H2O <=> Acetate + NADH + H+ (R00710, EC 1.2.1.3). Catalysed by aldehyde dehydrogenase (NAD+): AAW50_02500.
Pyruvate <=> Acetyl-CoA. Pyruvate + CoA + NAD+ <=> Acetyl-CoA + CO2 + NADH + H+ (R00209, EC 1.2.1.104). Catalysed by dihydrolipoyl dehydrogenase: AAW50_01890.
Pyruvate <=> (R)-Lactate. (R)-Lactate + NAD+ <=> Pyruvate + NADH + H+ (R00704, EC 1.1.1.28). Catalysed by D-lactate dehydrogenase: AAW50_01160.
Phosphoenolpyruvate <=> Pyruvate. Nucleoside triphosphate + Pyruvate <=> NDP + Phosphoenolpyruvate (R02320, EC 2.7.1.40). Catalysed by pyruvate kinase: AAW50_03135.
2-Oxoglutarate <=> Succinyl-CoA. 2-Oxoglutarate + CoA + NAD+ <=> Succinyl-CoA + CO2 + NADH + H+ (R08549, EC 1.2.1.105). Catalysed by dihydrolipoyl dehydrogenase: AAW50_01890.
(S)-Methylmalonate semialdehyde <=> Methylmalonate. (S)-Methylmalonate semialdehyde + NAD+ + H2O <=> Methylmalonate + NADH + H+ (R03869, EC 1.2.1.3). Catalysed by aldehyde dehydrogenase (NAD+): AAW50_02500.
GDP <=> GTP. GTP + Pyruvate <=> GDP + Phosphoenolpyruvate (R00430, EC 2.7.1.40). Catalysed by pyruvate kinase: AAW50_03135.
Guanine <=> GMP. GMP + Diphosphate <=> Guanine + 5-Phospho-alpha-D-ribose 1-diphosphate (R01229, EC 2.4.2.8). Catalysed by hypoxanthine phosphoribosyltransferase: AAW50_03030.
Xanthine <=> Xanthosine 5'-phosphate. Xanthosine 5'-phosphate + Diphosphate <=> Xanthine + 5-Phospho-alpha-D-ribose 1-diphosphate (R02142, EC 2.4.2.8). Catalysed by hypoxanthine phosphoribosyltransferase: AAW50_03030.
Xanthosine <=> Xanthine. Xanthosine + Orthophosphate <=> Xanthine + alpha-D-Ribose 1-phosphate (R02297, EC 2.4.2.1). Catalysed by purine-nucleoside phosphorylase: AAW50_01720.
Deoxyguanosine <=> Guanine. Deoxyguanosine + Orthophosphate <=> Guanine + 2-Deoxy-D-ribose 1-phosphate (R01969, EC 2.4.2.1). Catalysed by purine-nucleoside phosphorylase: AAW50_01720.
Dihydrofolate <=> Folate. Dihydrofolate + NAD+ <=> Folate + NADH + H+ (R02235, EC 1.5.1.3). Catalysed by dihydrofolate reductase: AAW50_00835.
Folate <=> Tetrahydrofolate. Tetrahydrofolate + 2 NAD+ <=> Folate + 2 NADH + 2 H+ (R00937, EC 1.5.1.3). Catalysed by dihydrofolate reductase: AAW50_00835.
Tetrahydrofolate <=> 10-Formyltetrahydrofolate. L-Methionyl-tRNA + 10-Formyltetrahydrofolate <=> Tetrahydrofolate + N-Formylmethionyl-tRNA (R03940, EC 2.1.2.9). Catalysed by methionyl-tRNA formyltransferase: AAW50_00550.
Folate <=> Tetrahydrofolate. Tetrahydrofolate + 2 NADP+ <=> Folate + 2 NADPH + 2 H+ (R00940, EC 1.5.1.3). Catalysed by dihydrofolate reductase: AAW50_00835.
Dihydrofolate <=> Folate. Dihydrofolate + NADP+ <=> Folate + NADPH + H+ (R02236, EC 1.5.1.3). Catalysed by dihydrofolate reductase: AAW50_00835.
Adenosine <=> Adenine. Adenosine + Orthophosphate <=> Adenine + alpha-D-Ribose 1-phosphate (R01561, EC 2.4.2.1). Catalysed by purine-nucleoside phosphorylase: AAW50_01720.
AMP <=> Adenine. AMP + Diphosphate <=> Adenine + 5-Phospho-alpha-D-ribose 1-diphosphate (R00190, EC 2.4.2.7). Catalysed by adenine phosphoribosyltransferase: AAW50_02180.
dATP <=> dADP. dATP + Pyruvate <=> dADP + Phosphoenolpyruvate (R01138, EC 2.7.1.40). Catalysed by pyruvate kinase: AAW50_03135.
dADP <=> dAMP. ATP + dAMP <=> ADP + dADP (R01547, EC 2.7.4.3). Catalysed by adenylate kinase: AAW50_02685.
Deoxyadenosine <=> Adenine. Deoxyadenosine + Orthophosphate <=> Adenine + 2-Deoxy-D-ribose 1-phosphate (R02557, EC 2.4.2.1). Catalysed by purine-nucleoside phosphorylase: AAW50_01720.
1-(5'-Phosphoribosyl)-5-amino-4-imidazolecarboxamide <=> 5-Amino-4-imidazolecarboxyamide. 1-(5'-Phosphoribosyl)-5-amino-4-imidazolecarboxamide + Diphosphate <=> 5-Amino-4-imidazolecarboxyamide + 5-Phospho-alpha-D-ribose 1-diphosphate (R04378, EC 2.4.2.7). Catalysed by adenine phosphoribosyltransferase: AAW50_02180.
Hypoxanthine <=> Deoxyinosine. Deoxyinosine + Orthophosphate <=> Hypoxanthine + 2-Deoxy-D-ribose 1-phosphate (R02748, EC 2.4.2.1). Catalysed by purine-nucleoside phosphorylase: AAW50_01720.
IMP <=> Hypoxanthine. IMP + Diphosphate <=> Hypoxanthine + 5-Phospho-alpha-D-ribose 1-diphosphate (R01132, EC 2.4.2.8). Catalysed by hypoxanthine phosphoribosyltransferase: AAW50_03030.
D-Fructose 1-phosphate <=> Glycerone phosphate. D-Fructose 1-phosphate <=> Glycerone phosphate + D-Glyceraldehyde (R02568, EC 4.1.2.13). Catalysed by fructose-bisphosphate aldolase, class II: AAW50_02045.
D-Fructose 1-phosphate <=> D-Fructose 1,6-bisphosphate. ATP + D-Fructose 1-phosphate <=> ADP + D-Fructose 1,6-bisphosphate (R13203, EC 2.7.1.56). Catalysed by 1-phosphofructokinase: AAW50_02595.
D-Fructose <=> D-Fructose 1-phosphate. Protein N(pi)-phospho-L-histidine + D-Fructose <=> Protein histidine + D-Fructose 1-phosphate (R03232, EC 2.7.1.202). Catalysed by fructose PTS system EIIBC or EIIC component: AAW50_02600.
beta-D-Glucose <=> beta-D-Glucose 6-phosphate. ATP + beta-D-Glucose <=> ADP + beta-D-Glucose 6-phosphate (R01600, EC 2.7.1.2). Catalysed by glucokinase: AAW50_02605.
alpha-D-Glucose <=> Dextrin. Dextrin + H2O <=> D-Glucose + Dextrin (R01791, EC 3.2.1.10). Catalysed by oligo-1,6-glucosidase: AAW50_02490.
alpha-D-Glucose 6-phosphate <=> alpha-D-Glucose. Protein N(pi)-phospho-L-histidine + D-Glucose <=> Protein histidine + alpha-D-Glucose 6-phosphate (R02738, EC 2.7.1.199). Catalysed by sugar PTS system EIIA component: AAW50_02330.
Cytidine <=> Uridine. Cytidine + H2O <=> Uridine + Ammonia (R01878, EC 3.5.4.5). Catalysed by cytidine deaminase: AAW50_01020.
Cytidine <=> Cytosine. Cytidine + Orthophosphate <=> Cytosine + alpha-D-Ribose 1-phosphate (R02296, EC 2.4.2.2). Catalysed by pyrimidine-nucleoside phosphorylase: deoA.
CDP <=> CMP. ATP + CMP <=> ADP + CDP (R00512, EC 2.7.4.25). Catalysed by CMP/dCMP kinase: AAW50_03350.
dUDP <=> dUMP. ATP + dUMP <=> ADP + dUDP (R02098, EC 2.7.4.9). Catalysed by dTMP kinase: AAW50_03305.
L-Serine <=> 5,10-Methylenetetrahydromethanopterin. L-Serine + 5,6,7,8-Tetrahydromethanopterin <=> 5,10-Methylenetetrahydromethanopterin + Glycine + H2O (R09099, EC 2.1.2.1). Catalysed by glycine hydroxymethyltransferase: glyA.
Chitobiose <=> N-Acetyl-D-glucosamine. Chitobiose + H2O <=> 2 N-Acetyl-D-glucosamine (R00022, EC 3.2.1.52). Catalysed by hexosaminidase: AAW50_01285.
alpha-D-Ribose 1-phosphate <=> D-Ribose 5-phosphate (R01057, EC 5.4.2.7). Catalysed by phosphopentomutase: AAW50_02015.
UMP <=> Uracil. UMP + Diphosphate <=> Uracil + 5-Phospho-alpha-D-ribose 1-diphosphate (R00966, EC 2.4.2.9). Catalysed by uracil phosphoribosyltransferase: AAW50_01220.
Thiamin diphosphate <=> Thiamin monophosphate. Thiamin diphosphate + H2O <=> Thiamin monophosphate + Orthophosphate (R00615, EC 3.6.1.-). Catalysed by ribosome biogenesis GTPase / thiamine phosphate phosphatase: AAW50_02760.
Thiamin diphosphate <=> Thiamin triphosphate. Thiamin diphosphate + ADP <=> Thiamin triphosphate + AMP (R11319, EC 2.7.4.3). Catalysed by adenylate kinase: AAW50_02685.
Sucrose <=> D-Glucose + D-Fructose. Sucrose + H2O <=> D-Fructose + D-Glucose (R00801, EC 3.2.1.10). Catalysed by oligo-1,6-glucosidase: AAW50_02490.
D-Glucuronolactone <=> D-Glucarate. D-Glucuronolactone + NAD+ + 2 H2O <=> D-Glucarate + NADH + H+ (R02957, EC 1.2.1.3). Catalysed by aldehyde dehydrogenase (NAD+): AAW50_02500.
Indole-3-acetaldehyde <=> Indole-3-acetate. Indole-3-acetaldehyde + NAD+ + H2O <=> Indole-3-acetate + NADH + H+ (R02678, EC 1.2.1.3). Catalysed by aldehyde dehydrogenase (NAD+): AAW50_02500.
Nicotinate D-ribonucleotide <=> Nicotinate. Nicotinate D-ribonucleotide + Diphosphate + ADP + Orthophosphate <=> Nicotinate + 5-Phospho-alpha-D-ribose 1-diphosphate + ATP + H2O + H+ (R01724, EC 6.3.4.21). Catalysed by nicotinate phosphoribosyltransferase: AAW50_02245.
Nicotinate D-ribonucleoside <=> Nicotinate. Nicotinate D-ribonucleoside + Orthophosphate <=> Nicotinate + alpha-D-Ribose 1-phosphate + H+ (R02295, EC 2.4.2.1). Catalysed by purine-nucleoside phosphorylase: AAW50_01720.
dGDP <=> dGTP. dGTP + Pyruvate <=> dGDP + Phosphoenolpyruvate (R01858, EC 2.7.1.40). Catalysed by pyruvate kinase: AAW50_03135.
dGDP <=> dGMP. ATP + dGMP <=> ADP + dGDP (R02090, EC 2.7.4.8). Catalysed by guanylate kinase: AAW50_02745.
dCDP <=> dCMP. ATP + dCMP <=> ADP + dCDP (R01665, EC 2.7.4.25). Catalysed by CMP/dCMP kinase: AAW50_03350.
Thymine <=> Thymidine. Thymidine + Orthophosphate <=> Thymine + 2-Deoxy-D-ribose 1-phosphate (R01570, EC 2.4.2.2). Catalysed by pyrimidine-nucleoside phosphorylase: deoA.
Thymidine <=> dTMP. ATP + Thymidine <=> ADP + dTMP (R01567, EC 2.7.1.21). Catalysed by thymidine kinase: AAW50_00785.
Starch <=> Dextrin. Starch <=> Dextrin + Maltose (R02112, EC 3.2.1.1). Catalysed by alpha-amylase: AAW50_02520, AAW50_02565.
Maltodextrin <=> Maltose. Maltodextrin + H2O <=> Maltose (R11262, EC 3.2.1.1). Catalysed by alpha-amylase: AAW50_02520, AAW50_02565.
Tetrahydrobiopterin <=> 7,8-Dihydrobiopterin. Tetrahydrobiopterin + NADP+ <=> 7,8-Dihydrobiopterin + NADPH + H+ (R11765, EC 1.5.1.3). Catalysed by dihydrofolate reductase: AAW50_00835.
Propanoate <=> Propanoyl phosphate. ATP + Propanoate <=> ADP + Propanoyl phosphate (R01353, EC 2.7.2.1). Catalysed by acetate kinase: AAW50_02160.
D-Tagatose 6-phosphate <=> D-Tagatose 1,6-bisphosphate. D-Tagatose 6-phosphate + ATP <=> D-Tagatose 1,6-bisphosphate + ADP (R03236, EC 2.7.1.11). Catalysed by 6-phosphofructokinase 1: AAW50_00205.
D-Tagatose 6-phosphate <=> D-Tagatose 1,6-bisphosphate. CTP + D-Tagatose 6-phosphate <=> CDP + D-Tagatose 1,6-bisphosphate (R03237, EC 2.7.1.11). Catalysed by 6-phosphofructokinase 1: AAW50_00205.
D-Tagatose 6-phosphate <=> D-Tagatose 1,6-bisphosphate. UTP + D-Tagatose 6-phosphate <=> UDP + D-Tagatose 1,6-bisphosphate (R03238, EC 2.7.1.11). Catalysed by 6-phosphofructokinase 1: AAW50_00205.
D-Tagatose 6-phosphate <=> D-Tagatose 1,6-bisphosphate. ITP + D-Tagatose 6-phosphate <=> IDP + D-Tagatose 1,6-bisphosphate (R03239, EC 2.7.1.11). Catalysed by 6-phosphofructokinase 1: AAW50_00205.
Glycerone <=> Glycerone phosphate. Phosphoenolpyruvate + Glycerone <=> Pyruvate + Glycerone phosphate (R01012, EC 2.7.1.121). Catalysed by phosphoenolpyruvate---glycerone phosphotransferase subunit DhaK: AAW50_00305; phosphoenolpyruvate---glycerone phosphotransferase subunit DhaL: AAW50_00300; phosphoenolpyruvate---glycerone phosphotransferase subunit DhaM: AAW50_00295.
4-Aminobutyraldehyde <=> 4-Aminobutanoate. 4-Aminobutyraldehyde + NADP+ + H2O <=> 4-Aminobutanoate + NADPH + H+ (R01986, EC 1.2.1.3). Catalysed by aldehyde dehydrogenase (NAD+): AAW50_02500.
4-Aminobutyraldehyde <=> 4-Aminobutanoate. 4-Aminobutyraldehyde + NAD+ + H2O <=> 4-Aminobutanoate + NADH + H+ (R02549, EC 1.2.1.3). Catalysed by aldehyde dehydrogenase (NAD+): AAW50_02500.
3'-Phosphoadenylyl sulfate <=> Adenylyl sulfate. 3'-Phosphoadenylyl sulfate + H2O <=> Adenylyl sulfate + Orthophosphate (R00508, EC 3.1.3.7). Catalysed by bifunctional oligoribonuclease and PAP phosphatase NrnA: AAW50_01605, AAW50_01610, AAW50_01615.
sn-Glycerol 3-phosphate <=> Glycerone phosphate. sn-Glycerol 3-phosphate + NAD+ <=> Glycerone phosphate + NADH + H+ (R00842, EC 1.1.1.94). Catalysed by glycerol-3-phosphate dehydrogenase (NAD(P)+): AAW50_02810.
sn-Glycerol 3-phosphate <=> Glycerone phosphate. sn-Glycerol 3-phosphate + NADP+ <=> Glycerone phosphate + NADPH + H+ (R00844, EC 1.1.1.94). Catalysed by glycerol-3-phosphate dehydrogenase (NAD(P)+): AAW50_02810.
sn-Glycerol 3-phosphate <=> Glycerone phosphate. sn-Glycerol 3-phosphate + Oxygen <=> Glycerone phosphate + Hydrogen peroxide (R00846, EC 1.1.3.21). Catalysed by glycerol-3-phosphate oxidase: AAW50_00320.
sn-Glycerol 3-phosphate <=> Glycerol. ATP + Glycerol <=> ADP + sn-Glycerol 3-phosphate (R00847, EC 2.7.1.30). Catalysed by glycerol kinase: glpK (AAW50_00315).
sn-Glycerol 3-phosphate <=> 1-Acyl-sn-glycerol 3-phosphate. Acyl phosphate + sn-Glycerol 3-phosphate <=> 1-Acyl-sn-glycerol 3-phosphate + Orthophosphate (R12241, EC 2.3.1.275). Catalysed by acyl phosphate:glycerol-3-phosphate acyltransferase: AAW50_00105.
N-Acetyl-D-glucosamine 6-phosphate <=> D-Glucosamine 6-phosphate. N-Acetyl-D-glucosamine 6-phosphate + H2O <=> D-Glucosamine 6-phosphate + Acetate (R02059, EC 3.5.1.25). Catalysed by N-acetylglucosamine-6-phosphate deacetylase: AAW50_01515.
N-Acetyl-D-glucosamine 6-phosphate <=> N-Acetylmuramic acid 6-phosphate. (R)-Lactate + N-Acetyl-D-glucosamine 6-phosphate <=> N-Acetylmuramic acid 6-phosphate + H2O (R08555, EC 4.2.1.126). Catalysed by N-acetylmuramic acid 6-phosphate etherase: AAW50_01510.
Globotriaosylceramide <=> Globoside. H2O + Globoside <=> N-Acetyl-D-galactosamine + Globotriaosylceramide (R05963, EC 3.2.1.52). Catalysed by hexosaminidase: AAW50_01285.
GM3 <=> GM2. GM2 + H2O <=> GM3 + N-Acetyl-D-galactosamine (R06004, EC 3.2.1.52). Catalysed by hexosaminidase: AAW50_01285.
CDP-diacylglycerol <=> Phosphatidylglycerophosphate. CDP-diacylglycerol + sn-Glycerol 3-phosphate <=> CMP + Phosphatidylglycerophosphate (R01801, EC 2.7.8.5). Catalysed by CDP-diacylglycerol---glycerol-3-phosphate 3-phosphatidyltransferase: AAW50_00845.
Cardiolipin <=> Phosphatidylglycerol. 2 Phosphatidylglycerol <=> Cardiolipin + Glycerol (R07390, EC 2.7.8.-). Catalysed by cardiolipin synthase A/B: AAW50_00480.
D-Glucose 6-phosphate <=> D-Glucose. ATP + D-Glucose <=> ADP + D-Glucose 6-phosphate (R00299, EC 2.7.1.2). Catalysed by glucokinase: AAW50_02605.
D-Glucose 6-phosphate <=> D-Fructose 6-phosphate (R00771, EC 5.3.1.9). Catalysed by glucose-6-phosphate isomerase: AAW50_00225, AAW50_00790.
Lactosylceramide sulfate <=> Gangliotriaosylceramide-II3 sulfate. Gangliotriaosylceramide-II3 sulfate + H2O <=> Lactosylceramide sulfate + N-Acetyl-D-galactosamine (R12963, EC 3.2.1.52). Catalysed by hexosaminidase: AAW50_01285.
Cys-Gly <=> Glycine + L-Cysteine. Cys-Gly + H2O <=> L-Cysteine + Glycine (R00899, EC 3.4.11.1). Catalysed by leucyl aminopeptidase: AAW50_03210, AAW50_03240.
R-S-Cysteinylglycine <=> S-Substituted L-cysteine. R-S-Cysteinylglycine + H2O <=> S-Substituted L-cysteine + Glycine (R04951, EC 3.4.11.1). Catalysed by leucyl aminopeptidase: AAW50_03210, AAW50_03240.
Peptide <=> L-Proline. Peptide + H2O <=> L-Proline + Peptide (R00135, EC 3.4.11.5). Catalysed by proline iminopeptidase: AAW50_02460.
L-Asparagine <=> L-Aspartate. ATP + L-Aspartate + Ammonia <=> AMP + Diphosphate + L-Asparagine (R00483, EC 6.3.1.1). Catalysed by aspartate--ammonia ligase: AAW50_02355.
Imidazole-4-acetaldehyde <=> Imidazole-4-acetate. Imidazole-4-acetaldehyde + NAD+ + H2O <=> Imidazole-4-acetate + NADH + H+ (R04065, EC 1.2.1.3). Catalysed by aldehyde dehydrogenase (NAD+): AAW50_02500.
Nicotinamide-beta-riboside <=> Nicotinamide. Nicotinamide-beta-riboside + Orthophosphate <=> Nicotinamide + alpha-D-Ribose 1-phosphate (R02294, EC 2.4.2.1). Catalysed by purine-nucleoside phosphorylase: AAW50_01720.
Nicotinamide D-ribonucleotide <=> NAD+. ATP + Nicotinamide D-ribonucleotide <=> Diphosphate + NAD+ (R00137, EC 2.7.7.18). Catalysed by nicotinate-nucleotide adenylyltransferase: nadD.
Deoxycytidine <=> Deoxyuridine. Deoxycytidine + H2O <=> Deoxyuridine + Ammonia (R02485, EC 3.5.4.5). Catalysed by cytidine deaminase: AAW50_01020.
Deoxyuridine <=> dUMP. ATP + Deoxyuridine <=> ADP + dUMP (R02099, EC 2.7.1.21). Catalysed by thymidine kinase: AAW50_00785.
Deoxyuridine <=> Uracil. Deoxyuridine + Orthophosphate <=> Uracil + 2-Deoxy-D-ribose 1-phosphate (R02484, EC 2.4.2.2, 2.4.2.1). Catalysed by pyrimidine-nucleoside phosphorylase: deoA; purine-nucleoside phosphorylase: AAW50_01720.
beta-D-Fructose 6-phosphate <=> alpha-D-Glucose 6-phosphate. alpha-D-Glucose 6-phosphate <=> beta-D-Fructose 6-phosphate (R02740, EC 5.3.1.9). Catalysed by glucose-6-phosphate isomerase: AAW50_00225, AAW50_00790.
2-Deoxy-D-ribose 1-phosphate <=> 2-Deoxy-D-ribose 5-phosphate (R02749, EC 5.4.2.7). Catalysed by phosphopentomutase: AAW50_02015.
4-Trimethylammoniobutanal <=> 4-Trimethylammoniobutanoate. 4-Trimethylammoniobutanal + NAD+ + H2O <=> 4-Trimethylammoniobutanoate + NADH + H+ (R03283, EC 1.2.1.3). Catalysed by aldehyde dehydrogenase (NAD+): AAW50_02500.
2',3'-Cyclic AMP <=> 3'-AMP. 2',3'-Cyclic AMP + H2O <=> 3'-AMP (R03537, EC 3.1.4.16). Catalysed by 2',3'-cyclic-nucleotide 2'-phosphodiesterase: AAW50_00350.
2',3'-Cyclic UMP <=> 3'-UMP. 2',3'-Cyclic UMP + H2O <=> 3'-UMP (R03538, EC 3.1.4.16). Catalysed by 2',3'-cyclic-nucleotide 2'-phosphodiesterase: AAW50_00350.
D-Allose 6-phosphate <=> D-Allulose 6-phosphate (R09030, EC 5.3.1.6). Catalysed by ribose 5-phosphate isomerase B: AAW50_01490.
L-Selenocysteine <=> L-Alanine + Hydrogen selenide. L-Selenocysteine + Reduced acceptor <=> Hydrogen selenide + L-Alanine + Acceptor (R03599, EC 4.4.1.16). Catalysed by cysteine desulfurase / selenocysteine lyase: AAW50_02975.
Glutaminyl-tRNA <=> L-Glutamyl-tRNA(Gln). Glutaminyl-tRNA + L-Glutamate + Orthophosphate + ADP <=> L-Glutamyl-tRNA(Gln) + L-Glutamine + ATP + H2O (R03905, EC 6.3.5.7). Catalysed by aspartyl-tRNA(Asn)/glutamyl-tRNA(Gln) amidotransferase subunit A: AAW50_01795; aspartyl-tRNA(Asn)/glutamyl-tRNA(Gln) amidotransferase subunit B: AAW50_01790; aspartyl-tRNA(Asn)/glutamyl-tRNA(Gln) amidotransferase subunit C: AAW50_01800.
L-Glutamyl-tRNA(Gln) <=> L-Glutamate. ATP + L-Glutamate + tRNA(Gln) <=> AMP + Diphosphate + L-Glutamyl-tRNA(Gln) (R03651, EC 6.1.1.24). Catalysed by nondiscriminating glutamyl-tRNA synthetase: AAW50_02940.
2',3'-Cyclic CMP <=> 3'-CMP. 2',3'-Cyclic CMP + H2O <=> 3'-CMP (R03929, EC 3.1.4.16). Catalysed by 2',3'-cyclic-nucleotide 2'-phosphodiesterase: AAW50_00350.
Globoside <=> alpha-D-Galactosyl-(1->4)-beta-D-galactosyl-(1->4)-beta-D-glucosyl-(1<->1)-ceramide. alpha-D-Galactosyl-(1->4)-beta-D-galactosyl-(1->4)-beta-D-glucosyl-(1<->1)-ceramide + N-Acetyl-D-galactosamine <=> Globoside + H2O (R04184, EC 3.2.1.52). Catalysed by hexosaminidase: AAW50_01285.
N-Acetyl-D-galactosaminyl-(N-acetylneuraminyl)-D-galactosyl-D-glucosylceramide <=> GM3. N-Acetyl-D-galactosaminyl-(N-acetylneuraminyl)-D-galactosyl-D-glucosylceramide + H2O <=> GM3 + N-Acetyl-D-galactosamine (R04586, EC 3.2.1.52). Catalysed by hexosaminidase: AAW50_01285.
5-Hydroxyindoleacetaldehyde <=> 5-Hydroxyindoleacetate. 5-Hydroxyindoleacetaldehyde + NAD+ + H2O <=> 5-Hydroxyindoleacetate + H+ + NADH (R04903, EC 1.2.1.3). Catalysed by aldehyde dehydrogenase (NAD+): AAW50_02500.
L-Selenomethionine <=> Selenomethionyl-tRNA(Met). ATP + L-Selenomethionine + tRNA(Met) <=> AMP + Diphosphate + Selenomethionyl-tRNA(Met) (R04773, EC 6.1.1.10). Catalysed by methionyl-tRNA synthetase: AAW50_01670.
GA2 <=> Lactosylceramide. GA2 + H2O <=> Lactosylceramide + N-Acetyl-D-galactosamine (R03492, EC 3.2.1.52). Catalysed by hexosaminidase: AAW50_01285.
2',3'-Cyclic GMP <=> Guanosine 3'-phosphate. 2',3'-Cyclic GMP + H2O <=> Guanosine 3'-phosphate (R05135, EC 3.1.4.16). Catalysed by 2',3'-cyclic-nucleotide 2'-phosphodiesterase: AAW50_00350.
trans-3-Chloroacrylic acid <=> trans-3-Chloroallyl aldehyde. trans-3-Chloroallyl aldehyde + H2O <=> trans-3-Chloroacrylic acid + 2 H+ (R05237, EC 1.2.1.3). Catalysed by aldehyde dehydrogenase (NAD+): AAW50_02500.
cis-3-Chloroacrylic acid <=> cis-3-Chloroallyl aldehyde. cis-3-Chloroallyl aldehyde + H2O <=> cis-3-Chloroacrylic acid + 2 H+ (R05238, EC 1.2.1.3). Catalysed by aldehyde dehydrogenase (NAD+): AAW50_02500.
Chloroacetic acid <=> Chloroacetaldehyde. Chloroacetaldehyde + NAD+ + H2O <=> Chloroacetic acid + NADH + H+ (R05286, EC 1.2.1.3). Catalysed by aldehyde dehydrogenase (NAD+): AAW50_02500.
Isomaltose <=> D-Glucose. Isomaltose + H2O <=> alpha-D-Glucose + D-Glucose (R01718, EC 3.2.1.10). Catalysed by oligo-1,6-glucosidase: AAW50_02490.
Acyl-[acyl-carrier protein] <=> Acyl phosphate. Acyl-[acyl-carrier protein] + Orthophosphate <=> Acyl phosphate + Acyl-carrier protein (R12240, EC 2.3.1.274). Catalysed by phosphate acyltransferase: AAW50_02120.

[Other genes on the map]
AAW50_01180: ATP F0F1 synthase subunit alpha [K02111; EC 7.1.2.2, 7.2.2.1]
AAW50_01840: ATP F0F1 synthase subunit alpha [K02111; EC 7.1.2.2, 7.2.2.1]
AAW50_01175: ATP synthase F0F1 subunit beta [K02112; EC 7.1.2.2, 7.2.2.1]
AAW50_01830: ATP F0F1 synthase subunit beta [K02112; EC 7.1.2.2, 7.2.2.1]
AAW50_01845: ATP synthase subunit delta [K02113]
AAW50_01825: ATP synthase F1 subunit epsilon [K02114]
AAW50_01835: ATP synthase F1 subunit gamma [K02115]
AAW50_01520: glucosamine-6-phosphate deaminase [K02564; EC 3.5.99.6]

This pathway is Metabolic pathways - Mycoplasmopsis canis LV.
KEGG pathway mcas01100
Class: Pathway map

[Modules complete in this genome]
Glycolysis, core module involving three-carbon compounds (M00002)
PRPP biosynthesis, ribose-5P => PRPP (M00005)
Glycolysis (Embden-Meyerhof pathway), glucose => pyruvate (M00001)
F-type ATPase, prokaryotes and chloroplasts (M00157)
